One subsystem of modelPP_PH20 (edkerk/pcSecYeastSpecies), a genome-scale metabolic model of Komagataella phaffii GS115: 6212 reactions and 186 genes (part 29 of 31).
The model file names no subsystems; reactions are grouped by the subsystem or pathway that their identifiers have in BiGG, VMH, KEGG or MetaCyc, so a group may be only a fragment of its pathway.

- H2O [cytoplasm] + PAS_chr3_0515_translocate_3 [cytoplasm] => PAS_chr3_0515 [endoplasmic reticulum] + PAS_chr3_0515_sp [endoplasmic reticulum]. PAS_chr3_0515_Signal peptidase, no gene assigned.
- PAS_chr3_0515_sp [endoplasmic reticulum] => PAS_chr3_0515_sp [cytoplasm]. PAS_chr3_0515_export sp to cytosol, no gene assigned.
- 8 Ubiquitin_for_Transfer [cytoplasm] + PAS_chr3_0515_M9_misf_G5 [endoplasmic reticulum] => 8 Ubiquitin [cytoplasm] + PAS_chr3_0515_M9_misf_G6 [cytoplasm]. PAS chr3 0515 M9 ERADM sec Sbh1p Sss1p Ssh1p Cdc48p Ubx2p Ufd1p Npl4p complex, no gene assigned.
- PAS_chr3_0515_M9_misf_G6 [cytoplasm] => 2 N-Acetyl-D-glucosamine 1-phosphate [cytoplasm] + 7 D-Mannose [endoplasmic reticulum] + PAS_chr3_0515_misfolding [cytoplasm]. PAS chr3 0515 M9 ERAD sec Dsk2p Rad23p Png1p Uba1p complex, no gene assigned.
- PAS_chr3_0515_M8_COP_coated [endoplasmic reticulum] => PAS_chr3_0515_M8_COP_coated [cytoplasm]. PAS_chr3_0515_M8_COPII_common_ERGLA_Sec12p_Sar1p_Sec23p_Sec24p_Erv29p COPII formation, no gene assigned.
- H2O [cytoplasm] + GTP [cytoplasm] + PAS_chr3_0515_M8_COP_coated [cytoplasm] => H+ [cytoplasm] + Phosphate [cytoplasm] + GDP [cytoplasm] + PAS_chr3_0515_M8 [Golgi]. PAS_chr3_0515_M8_COPII_common_ERGLA_Ypt1p_Uso1p_bug1p_Bet3p_Bet5p_Trs20p_Trs23p_Trs31p_Trs33p COPII fusion, no gene assigned.
- 2 H2O [cytoplasm] + 2 GTP [cytoplasm] + PAS_chr3_0515_M8_GNG_G4_mature [Golgi] => 2 H+ [cytoplasm] + 2 Phosphate [cytoplasm] + 2 GDP [cytoplasm] + PAS_chr3_0515_M8_GNG_G4_mature_COPI_G1 [cytoplasm]. PAS chr3 0515 M8 GNG G4 mature GLER COPI formation Arf1p Gea2p Rer1p Erd2p Cop1p Sec26p Sec27p Sec21p Ret2p Sec28p Ret3p, no gene assigned.
- PAS_chr3_0515_M8_GNG_G4_mature_COPI_G1 [cytoplasm] => PAS_chr3_0515_mature [endoplasmic reticulum]. PAS chr3 0515 M8 GNG G4 mature GLER COPI uncoating and fission Rer1p Ret2p Cop1p Sec27p Sec21p Bet1p, no gene assigned.
- PAS_chr3_0515_mature [endoplasmic reticulum] => PAS_chr3_0515_folding [endoplasmic reticulum membrane]. PAS_chr3_0515_M8_GNG_G4_mature_GLER3_final demand, no gene assigned.
- PAS_chr3_0538_peptide [cytoplasm] => PAS_chr3_0538_peptide [nucleus]. Importing PAS_chr3_0538 into n, no gene assigned.
- PAS_chr3_0538_subunit [nucleus] => PAS_chr3_0538_subunit [cytoplasm]. export PAS_chr3_0538 subunit from n, no gene assigned.
- H2O [cytoplasm] + PAS_chr3_0685_translocate_3 [cytoplasm] => PAS_chr3_0685 [endoplasmic reticulum] + PAS_chr3_0685_sp [endoplasmic reticulum]. PAS_chr3_0685 Signal peptidase, no gene assigned.
- PAS_chr3_0685_sp [endoplasmic reticulum] => PAS_chr3_0685_sp [cytoplasm]. PAS_chr3_0685_export sp to cytosol, no gene assigned.
- 8 Ubiquitin_for_Transfer [cytoplasm] + PAS_chr3_0685_misf_G5 [endoplasmic reticulum] => 8 Ubiquitin [cytoplasm] + PAS_chr3_0685_misf_G6 [cytoplasm]. PAS_chr3_0685_ERADM_sec_Sbh1p_Sss1p_Ssh1p_Cdc48p_Ubx2p_Ufd1p_Npl4p_complex, no gene assigned.
- PAS_chr3_0685_COP_coated [endoplasmic reticulum] => PAS_chr3_0685_COP_coated [cytoplasm]. PAS_chr3_0685_COPII_common_ERGLA_Sec12p_Sar1p_Sec23p_Sec24p_Erv29p COPII formation, no gene assigned.
- H2O [cytoplasm] + GTP [cytoplasm] + PAS_chr3_0685_COP_coated [cytoplasm] => H+ [cytoplasm] + Phosphate [cytoplasm] + GDP [cytoplasm] + PAS_chr3_0685 [Golgi]. PAS_chr3_0685_COPII_common_ERGLA_Ypt1p_Uso1p_bug1p_Bet3p_Bet5p_Trs20p_Trs23p_Trs31p_Trs33p COPII fusion, no gene assigned.
- 2 H2O [cytoplasm] + 2 GTP [cytoplasm] + PAS_chr3_0685_mature [Golgi] => 2 H+ [cytoplasm] + 2 Phosphate [cytoplasm] + 2 GDP [cytoplasm] + PAS_chr3_0685_mature_COPI_G1 [cytoplasm]. PAS chr3 0685 mature GLER COPI formation Arf1p Gea2p Rer1p Erd2p Cop1p Sec26p Sec27p Sec21p Ret2p Sec28p Ret3p, no gene assigned.
- PAS_chr3_0685_mature_COPI_G1 [cytoplasm] => PAS_chr3_0685_mature [endoplasmic reticulum]. PAS chr3 0685 mature GLER COPI uncoating and fission Rer1p Ret2p Cop1p Sec27p Sec21p Bet1p, no gene assigned.
- PAS_chr3_0685_mature [endoplasmic reticulum] => PAS_chr3_0685_folding [endoplasmic reticulum membrane]. PAS_chr3_0685_mature_GLER3_final demand, no gene assigned.
- 14 H2O [cytoplasm] + 14 ATP [cytoplasm] + PAS_chr3_0787_translocate_3 [cytoplasm] => 14 H+ [cytoplasm] + 14 Phosphate [cytoplasm] + 14 ADP [cytoplasm] + PAS_chr3_0787 [endoplasmic reticulum]. PAS_chr3_0787_Post_translation_PSTA_sec_BIP_NEFS_complex, no gene assigned.
- H2O [cytoplasm] + PAS_chr3_0787_translocate_3 [cytoplasm] => PAS_chr3_0787 [endoplasmic reticulum] + PAS_chr3_0787_sp [endoplasmic reticulum]. PAS_chr3_0787_Signal peptidase, no gene assigned.
- PAS_chr3_0787_sp [endoplasmic reticulum] => PAS_chr3_0787_sp [cytoplasm]. PAS_chr3_0787_export sp to cytosol, no gene assigned.
- 8 Ubiquitin_for_Transfer [cytoplasm] + PAS_chr3_0787_OG_M1_M9_misf_G5 [endoplasmic reticulum] => 8 Ubiquitin [cytoplasm] + PAS_chr3_0787_OG_M1_M9_misf_G6 [cytoplasm]. PAS chr3 0787 OG M1 M9 ERADM sec Sbh1p Sss1p Ssh1p Cdc48p Ubx2p Ufd1p Npl4p complex, no gene assigned.
- PAS_chr3_0787_OG_M1_M9_misf_G6 [cytoplasm] => 6 N-Acetyl-D-glucosamine 1-phosphate [cytoplasm] + 22 D-Mannose [endoplasmic reticulum] + PAS_chr3_0787_misfolding [cytoplasm]. PAS chr3 0787 OG M1 M9 ERAD sec Dsk2p Rad23p Png1p Uba1p complex, no gene assigned.
- PAS_chr3_0787_OG_M1_M8_COP_coated [endoplasmic reticulum] => PAS_chr3_0787_OG_M1_M8_COP_coated [cytoplasm]. PAS_chr3_0787_OG_M1_M8_COPII_common_ERGLA_Sec12p_Sar1p_Sec23p_Sec24p_Erv29p COPII formation, no gene assigned.
- H2O [cytoplasm] + GTP [cytoplasm] + PAS_chr3_0787_OG_M1_M8_COP_coated [cytoplasm] => H+ [cytoplasm] + Phosphate [cytoplasm] + GDP [cytoplasm] + PAS_chr3_0787_OG_M1_M8 [Golgi]. PAS_chr3_0787_OG_M1_M8_COPII_common_ERGLA_Ypt1p_Uso1p_bug1p_Bet3p_Bet5p_Trs20p_Trs23p_Trs31p_Trs33p COPII fusion, no gene assigned.
- 2 H2O [cytoplasm] + 2 GTP [cytoplasm] + PAS_chr3_0787_OG_M1_M8_GNG_G4_GOG_G1_mature [Golgi] => 2 H+ [cytoplasm] + 2 Phosphate [cytoplasm] + 2 GDP [cytoplasm] + PAS_chr3_0787_OG_M1_M8_GNG_G4_GOG_G1_mature_COPI_G1 [cytoplasm]. PAS chr3 0787 OG M1 M8 GNG G4 GOG G1 mature GLER COPI formation Arf1p Gea2p Rer1p Erd2p Cop1p Sec26p Sec27p Sec21p Ret2p Sec28p Ret3p, no gene assigned.
- PAS_chr3_0787_OG_M1_M8_GNG_G4_GOG_G1_mature_COPI_G1 [cytoplasm] => PAS_chr3_0787_mature [endoplasmic reticulum]. PAS chr3 0787 OG M1 M8 GNG G4 GOG G1 mature GLER COPI uncoating and fission Rer1p Ret2p Cop1p Sec27p Sec21p Bet1p, no gene assigned.
- PAS_chr3_0787_mature [endoplasmic reticulum] => PAS_chr3_0787_folding [endoplasmic reticulum membrane]. PAS_chr3_0787_OG_M1_M8_GNG_G4_GOG_G1_mature_GLER3_final demand, no gene assigned.
- PAS_chr3_0787_folding [endoplasmic reticulum membrane] => sec_Mnn2pC_complex [Golgi membrane]. sec_Mnn2pC_complex_formation, no gene assigned.
- 7 H2O [cytoplasm] + 7 ATP [cytoplasm] + PAS_chr3_1014_translocate_3 [cytoplasm] => 7 H+ [cytoplasm] + 7 Phosphate [cytoplasm] + 7 ADP [cytoplasm] + PAS_chr3_1014 [endoplasmic reticulum]. PAS_chr3_1014_Post_translation_PSTA_sec_BIP_NEFS_complex, no gene assigned.
- H2O [cytoplasm] + PAS_chr3_1014_translocate_3 [cytoplasm] => PAS_chr3_1014 [endoplasmic reticulum] + PAS_chr3_1014_sp [endoplasmic reticulum]. PAS_chr3_1014_Signal peptidase, no gene assigned.
- PAS_chr3_1014_sp [endoplasmic reticulum] => PAS_chr3_1014_sp [cytoplasm]. PAS_chr3_1014_export sp to cytosol, no gene assigned.
- 8 Ubiquitin_for_Transfer [cytoplasm] + PAS_chr3_1014_misf_G5 [endoplasmic reticulum] => 8 Ubiquitin [cytoplasm] + PAS_chr3_1014_misf_G6 [cytoplasm]. PAS_chr3_1014_ERADM_sec_Sbh1p_Sss1p_Ssh1p_Cdc48p_Ubx2p_Ufd1p_Npl4p_complex, no gene assigned.
- PAS_chr3_1014_COP_coated [endoplasmic reticulum] => PAS_chr3_1014_COP_coated [cytoplasm]. PAS_chr3_1014_COPII_common_ERGLA_Sec12p_Sar1p_Sec23p_Sec24p_Erv29p COPII formation, no gene assigned.
- H2O [cytoplasm] + GTP [cytoplasm] + PAS_chr3_1014_COP_coated [cytoplasm] => H+ [cytoplasm] + Phosphate [cytoplasm] + GDP [cytoplasm] + PAS_chr3_1014 [Golgi]. PAS_chr3_1014_COPII_common_ERGLA_Ypt1p_Uso1p_bug1p_Bet3p_Bet5p_Trs20p_Trs23p_Trs31p_Trs33p COPII fusion, no gene assigned.
- 2 H2O [cytoplasm] + 2 GTP [cytoplasm] + PAS_chr3_1014_mature [Golgi] => 2 H+ [cytoplasm] + 2 Phosphate [cytoplasm] + 2 GDP [cytoplasm] + PAS_chr3_1014_mature_COPI_G1 [cytoplasm]. PAS chr3 1014 mature GLER COPI formation Arf1p Gea2p Rer1p Erd2p Cop1p Sec26p Sec27p Sec21p Ret2p Sec28p Ret3p, no gene assigned.
- PAS_chr3_1014_mature_COPI_G1 [cytoplasm] => PAS_chr3_1014_mature [endoplasmic reticulum]. PAS chr3 1014 mature GLER COPI uncoating and fission Rer1p Ret2p Cop1p Sec27p Sec21p Bet1p, no gene assigned.
- PAS_chr3_1014_mature [endoplasmic reticulum] => PAS_chr3_1014_folding [endoplasmic reticulum membrane]. PAS_chr3_1014_mature_GLER3_final demand, no gene assigned.
- H2O [cytoplasm] + PAS_chr3_1018_translocate_3 [cytoplasm] => PAS_chr3_1018 [endoplasmic reticulum] + PAS_chr3_1018_sp [endoplasmic reticulum]. PAS_chr3_1018 Signal peptidase, no gene assigned.
- PAS_chr3_1018_sp [endoplasmic reticulum] => PAS_chr3_1018_sp [cytoplasm]. PAS_chr3_1018_export sp to cytosol, no gene assigned.
- 8 Ubiquitin_for_Transfer [cytoplasm] + PAS_chr3_1018_OG_M1_M9_misf_G5 [endoplasmic reticulum] => 8 Ubiquitin [cytoplasm] + PAS_chr3_1018_OG_M1_M9_misf_G6 [cytoplasm]. PAS chr3 1018 OG M1 M9 ERADM sec Sbh1p Sss1p Ssh1p Cdc48p Ubx2p Ufd1p Npl4p complex, no gene assigned.
- PAS_chr3_1018_OG_M1_M9_misf_G6 [cytoplasm] => 6 N-Acetyl-D-glucosamine 1-phosphate [cytoplasm] + 22 D-Mannose [endoplasmic reticulum] + PAS_chr3_1018_misfolding [cytoplasm]. PAS chr3 1018 OG M1 M9 ERAD sec Dsk2p Rad23p Png1p Uba1p complex, no gene assigned.
- PAS_chr3_1018_OG_M1_M8_COP_coated [endoplasmic reticulum] => PAS_chr3_1018_OG_M1_M8_COP_coated [cytoplasm]. PAS_chr3_1018_OG_M1_M8_COPII_common_ERGLA_Sec12p_Sar1p_Sec23p_Sec24p_Erv29p COPII formation, no gene assigned.
- H2O [cytoplasm] + GTP [cytoplasm] + PAS_chr3_1018_OG_M1_M8_COP_coated [cytoplasm] => H+ [cytoplasm] + Phosphate [cytoplasm] + GDP [cytoplasm] + PAS_chr3_1018_OG_M1_M8 [Golgi]. PAS_chr3_1018_OG_M1_M8_COPII_common_ERGLA_Ypt1p_Uso1p_bug1p_Bet3p_Bet5p_Trs20p_Trs23p_Trs31p_Trs33p COPII fusion, no gene assigned.
- 2 H2O [cytoplasm] + 2 GTP [cytoplasm] + PAS_chr3_1018_OG_M1_M8_GNG_G4_GOG_G1_mature [Golgi] => 2 H+ [cytoplasm] + 2 Phosphate [cytoplasm] + 2 GDP [cytoplasm] + PAS_chr3_1018_OG_M1_M8_GNG_G4_GOG_G1_mature_COPI_G1 [cytoplasm]. PAS chr3 1018 OG M1 M8 GNG G4 GOG G1 mature GLER COPI formation Arf1p Gea2p Rer1p Erd2p Cop1p Sec26p Sec27p Sec21p Ret2p Sec28p Ret3p, no gene assigned.
- PAS_chr3_1018_OG_M1_M8_GNG_G4_GOG_G1_mature_COPI_G1 [cytoplasm] => PAS_chr3_1018_mature [endoplasmic reticulum]. PAS chr3 1018 OG M1 M8 GNG G4 GOG G1 mature GLER COPI uncoating and fission Rer1p Ret2p Cop1p Sec27p Sec21p Bet1p, no gene assigned.
- PAS_chr3_1018_mature [endoplasmic reticulum] => PAS_chr3_1018_folding [endoplasmic reticulum membrane]. PAS_chr3_1018_OG_M1_M8_GNG_G4_GOG_G1_mature_GLER3_final demand, no gene assigned.
- PAS_chr3_1167_peptide [cytoplasm] => PAS_chr3_1167_peptide [vacuole]. Importing PAS_chr3_1167 into v, no gene assigned.
- PAS_chr3_1167_subunit [vacuole] => PAS_chr3_1167_subunit [cytoplasm]. export PAS_chr3_1167 subunit from v, no gene assigned.
- PAS_chr3_1229_peptide [cytoplasm] => PAS_chr3_1229_peptide [vacuole]. Importing PAS_chr3_1229 into v, no gene assigned.
- PAS_chr3_1229_subunit [vacuole] => PAS_chr3_1229_subunit [cytoplasm]. export PAS_chr3_1229 subunit from v, no gene assigned.
- 7 H2O [cytoplasm] + 7 ATP [cytoplasm] + PAS_chr3_1259_translocate_3 [cytoplasm] => 7 H+ [cytoplasm] + 7 Phosphate [cytoplasm] + 7 ADP [cytoplasm] + PAS_chr3_1259 [endoplasmic reticulum]. PAS_chr3_1259_Post_translation_PSTA_sec_BIP_NEFS_complex, no gene assigned.
- H2O [cytoplasm] + PAS_chr3_1259_translocate_3 [cytoplasm] => PAS_chr3_1259 [endoplasmic reticulum] + PAS_chr3_1259_sp [endoplasmic reticulum]. PAS_chr3_1259_Signal peptidase, no gene assigned.
- PAS_chr3_1259_sp [endoplasmic reticulum] => PAS_chr3_1259_sp [cytoplasm]. PAS_chr3_1259_export sp to cytosol, no gene assigned.
- 8 Ubiquitin_for_Transfer [cytoplasm] + PAS_chr3_1259_M9_misf_G5 [endoplasmic reticulum] => 8 Ubiquitin [cytoplasm] + PAS_chr3_1259_M9_misf_G6 [cytoplasm]. PAS chr3 1259 M9 ERADM sec Sbh1p Sss1p Ssh1p Cdc48p Ubx2p Ufd1p Npl4p complex, no gene assigned.
- PAS_chr3_1259_M9_misf_G6 [cytoplasm] => 2 N-Acetyl-D-glucosamine 1-phosphate [cytoplasm] + 7 D-Mannose [endoplasmic reticulum] + PAS_chr3_1259_misfolding [cytoplasm]. PAS chr3 1259 M9 ERAD sec Dsk2p Rad23p Png1p Uba1p complex, no gene assigned.
- PAS_chr3_1259_M8_COP_coated [endoplasmic reticulum] => PAS_chr3_1259_M8_COP_coated [cytoplasm]. PAS_chr3_1259_M8_COPII_common_ERGLA_Sec12p_Sar1p_Sec23p_Sec24p_Erv29p COPII formation, no gene assigned.
- H2O [cytoplasm] + GTP [cytoplasm] + PAS_chr3_1259_M8_COP_coated [cytoplasm] => H+ [cytoplasm] + Phosphate [cytoplasm] + GDP [cytoplasm] + PAS_chr3_1259_M8 [Golgi]. PAS_chr3_1259_M8_COPII_common_ERGLA_Ypt1p_Uso1p_bug1p_Bet3p_Bet5p_Trs20p_Trs23p_Trs31p_Trs33p COPII fusion, no gene assigned.
- 2 H2O [cytoplasm] + 2 GTP [cytoplasm] + PAS_chr3_1259_M8_GNG_G4_mature [Golgi] => 2 H+ [cytoplasm] + 2 Phosphate [cytoplasm] + 2 GDP [cytoplasm] + PAS_chr3_1259_M8_GNG_G4_mature_COPI_G1 [cytoplasm]. PAS chr3 1259 M8 GNG G4 mature GLER COPI formation Arf1p Gea2p Rer1p Erd2p Cop1p Sec26p Sec27p Sec21p Ret2p Sec28p Ret3p, no gene assigned.
- PAS_chr3_1259_M8_GNG_G4_mature_COPI_G1 [cytoplasm] => PAS_chr3_1259_mature [endoplasmic reticulum]. PAS chr3 1259 M8 GNG G4 mature GLER COPI uncoating and fission Rer1p Ret2p Cop1p Sec27p Sec21p Bet1p, no gene assigned.
- PAS_chr3_1259_mature [endoplasmic reticulum] => PAS_chr3_1259_folding [endoplasmic reticulum membrane]. PAS_chr3_1259_M8_GNG_G4_mature_GLER3_final demand, no gene assigned.
- 9 H2O [cytoplasm] + 9 ATP [cytoplasm] + PAS_chr4_0103_translocate_3 [cytoplasm] => 9 H+ [cytoplasm] + 9 Phosphate [cytoplasm] + 9 ADP [cytoplasm] + PAS_chr4_0103 [endoplasmic reticulum]. PAS_chr4_0103_Post_translation_PSTA_sec_BIP_NEFS_complex, no gene assigned.
- H2O [cytoplasm] + PAS_chr4_0103_translocate_3 [cytoplasm] => PAS_chr4_0103 [endoplasmic reticulum] + PAS_chr4_0103_sp [endoplasmic reticulum]. PAS_chr4_0103_Signal peptidase, no gene assigned.
- PAS_chr4_0103_sp [endoplasmic reticulum] => PAS_chr4_0103_sp [cytoplasm]. PAS_chr4_0103_export sp to cytosol, no gene assigned.
- 8 Ubiquitin_for_Transfer [cytoplasm] + PAS_chr4_0103_misf_G5 [endoplasmic reticulum] => 8 Ubiquitin [cytoplasm] + PAS_chr4_0103_misf_G6 [cytoplasm]. PAS_chr4_0103_ERADM_sec_Sbh1p_Sss1p_Ssh1p_Cdc48p_Ubx2p_Ufd1p_Npl4p_complex, no gene assigned.
- PAS_chr4_0103_COP_coated [endoplasmic reticulum] => PAS_chr4_0103_COP_coated [cytoplasm]. PAS_chr4_0103_COPII_common_ERGLA_Sec12p_Sar1p_Sec23p_Sec24p_Erv29p COPII formation, no gene assigned.
- H2O [cytoplasm] + GTP [cytoplasm] + PAS_chr4_0103_COP_coated [cytoplasm] => H+ [cytoplasm] + Phosphate [cytoplasm] + GDP [cytoplasm] + PAS_chr4_0103 [Golgi]. PAS_chr4_0103_COPII_common_ERGLA_Ypt1p_Uso1p_bug1p_Bet3p_Bet5p_Trs20p_Trs23p_Trs31p_Trs33p COPII fusion, no gene assigned.
- 2 H2O [cytoplasm] + 2 GTP [cytoplasm] + PAS_chr4_0103_mature [Golgi] => 2 H+ [cytoplasm] + 2 Phosphate [cytoplasm] + 2 GDP [cytoplasm] + PAS_chr4_0103_mature_COPI_G1 [cytoplasm]. PAS chr4 0103 mature GLER COPI formation Arf1p Gea2p Rer1p Erd2p Cop1p Sec26p Sec27p Sec21p Ret2p Sec28p Ret3p, no gene assigned.
- PAS_chr4_0103_mature_COPI_G1 [cytoplasm] => PAS_chr4_0103_mature [endoplasmic reticulum]. PAS chr4 0103 mature GLER COPI uncoating and fission Rer1p Ret2p Cop1p Sec27p Sec21p Bet1p, no gene assigned.
- PAS_chr4_0103_mature [endoplasmic reticulum] => PAS_chr4_0103_folding [endoplasmic reticulum membrane]. PAS_chr4_0103_mature_GLER3_final demand, no gene assigned.
- 13 H2O [cytoplasm] + 13 ATP [cytoplasm] + PAS_chr4_0156_translocate_3 [cytoplasm] => 13 H+ [cytoplasm] + 13 Phosphate [cytoplasm] + 13 ADP [cytoplasm] + PAS_chr4_0156 [endoplasmic reticulum]. PAS_chr4_0156_Post_translation_PSTA_sec_BIP_NEFS_complex, no gene assigned.
- H2O [cytoplasm] + PAS_chr4_0156_translocate_3 [cytoplasm] => PAS_chr4_0156 [endoplasmic reticulum] + PAS_chr4_0156_sp [endoplasmic reticulum]. PAS_chr4_0156_Signal peptidase, no gene assigned.
- PAS_chr4_0156_sp [endoplasmic reticulum] => PAS_chr4_0156_sp [cytoplasm]. PAS_chr4_0156_export sp to cytosol, no gene assigned.
- 8 Ubiquitin_for_Transfer [cytoplasm] + PAS_chr4_0156_OG_M1_misf_G5 [endoplasmic reticulum] => 8 Ubiquitin [cytoplasm] + PAS_chr4_0156_OG_M1_misf_G6 [cytoplasm]. PAS chr4 0156 OG M1 ERADM sec Sbh1p Sss1p Ssh1p Cdc48p Ubx2p Ufd1p Npl4p complex, no gene assigned.
- PAS_chr4_0156_OG_M1_misf_G6 [cytoplasm] => 2 D-Mannose [endoplasmic reticulum] + PAS_chr4_0156_misfolding [cytoplasm]. PAS chr4 0156 OG M1 ERAD sec Dsk2p Rad23p Png1p Uba1p complex, no gene assigned.
- PAS_chr4_0156_OG_M1_COP_coated [endoplasmic reticulum] => PAS_chr4_0156_OG_M1_COP_coated [cytoplasm]. PAS_chr4_0156_OG_M1_COPII_common_ERGLA_Sec12p_Sar1p_Sec23p_Sec24p_Erv29p COPII formation, no gene assigned.
- H2O [cytoplasm] + GTP [cytoplasm] + PAS_chr4_0156_OG_M1_COP_coated [cytoplasm] => H+ [cytoplasm] + Phosphate [cytoplasm] + GDP [cytoplasm] + PAS_chr4_0156_OG_M1 [Golgi]. PAS_chr4_0156_OG_M1_COPII_common_ERGLA_Ypt1p_Uso1p_bug1p_Bet3p_Bet5p_Trs20p_Trs23p_Trs31p_Trs33p COPII fusion, no gene assigned.
- 2 H2O [cytoplasm] + 2 GTP [cytoplasm] + PAS_chr4_0156_OG_M1_GOG_G1_mature [Golgi] => 2 H+ [cytoplasm] + 2 Phosphate [cytoplasm] + 2 GDP [cytoplasm] + PAS_chr4_0156_OG_M1_GOG_G1_mature_COPI_G1 [cytoplasm]. PAS chr4 0156 OG M1 GOG G1 mature GLER COPI formation Arf1p Gea2p Rer1p Erd2p Cop1p Sec26p Sec27p Sec21p Ret2p Sec28p Ret3p, no gene assigned.
- PAS_chr4_0156_OG_M1_GOG_G1_mature_COPI_G1 [cytoplasm] => PAS_chr4_0156_mature [endoplasmic reticulum]. PAS chr4 0156 OG M1 GOG G1 mature GLER COPI uncoating and fission Rer1p Ret2p Cop1p Sec27p Sec21p Bet1p, no gene assigned.
- PAS_chr4_0156_mature [endoplasmic reticulum] => PAS_chr4_0156_folding [endoplasmic reticulum membrane]. PAS_chr4_0156_OG_M1_GOG_G1_mature_GLER3_final demand, no gene assigned.
- H2O [cytoplasm] + PAS_chr4_0261_translocate_3 [cytoplasm] => PAS_chr4_0261 [endoplasmic reticulum] + PAS_chr4_0261_sp [endoplasmic reticulum]. PAS_chr4_0261 Signal peptidase, no gene assigned.
- PAS_chr4_0261_sp [endoplasmic reticulum] => PAS_chr4_0261_sp [cytoplasm]. PAS_chr4_0261_export sp to cytosol, no gene assigned.
- 8 Ubiquitin_for_Transfer [cytoplasm] + PAS_chr4_0261_GPI_G6_M9_misf_G5 [endoplasmic reticulum] => 8 Ubiquitin [cytoplasm] + PAS_chr4_0261_GPI_G6_M9_misf_G6 [cytoplasm]. PAS_chr4_0261_GPI_G6_M9_Survaliancecplx formation of misfoled protein_Yos9p_Hrd1p_Hrd3p, no gene assigned.
- PAS_chr4_0261_GPI_G6_M9_misf_G6 [cytoplasm] => 2 N-Acetyl-D-glucosamine 1-phosphate [cytoplasm] + 7 D-Mannose [endoplasmic reticulum] + PAS_chr4_0261_misfolding [cytoplasm]. PAS chr4 0261 GPI G6 M9 ERAD sec Dsk2p Rad23p Png1p Uba1p complex, no gene assigned.
- PAS_chr4_0261_GPI_G6_M8_GPI_G1_COP [endoplasmic reticulum] => PAS_chr4_0261_GPI_G6_M8_GPI_G2_COP [cytoplasm]. PAS_chr4_0261_GPI_G6_M8_COPII_GPI_ERGLB_Sec13p_Sec31p_Sec16p_Sed4p_Sec5p_Sec17p COPII formation, no gene assigned.
- H2O [cytoplasm] + GTP [cytoplasm] + PAS_chr4_0261_GPI_G6_M8_GPI_G2_COP [cytoplasm] => H+ [cytoplasm] + Phosphate [cytoplasm] + GDP [cytoplasm] + PAS_chr4_0261_GPI_G6_M8 [Golgi]. PAS_chr4_0261_GPI_G6_M8_COPII_GPI_ERGLB_Ypt1p_Uso1p_Bet3p_Bet5p_Trs20p_Trs23p_Trs31p_Trs33p_complex COPII fusion, no gene assigned.
- 2 H2O [cytoplasm] + 2 GTP [cytoplasm] + PAS_chr4_0261_GPI_G6_M8_GNG_G4_mature [Golgi] => 2 H+ [cytoplasm] + 2 Phosphate [cytoplasm] + 2 GDP [cytoplasm] + PAS_chr4_0261_GPI_G6_M8_GNG_G4_mature_COPI_G1 [cytoplasm]. PAS chr4 0261 GPI G6 M8 GNG G4 mature GLER COPI formation Arf1p Gea2p Rer1p Erd2p Cop1p Sec26p Sec27p Sec21p Ret2p Sec28p Ret3p, no gene assigned.
- PAS_chr4_0261_GPI_G6_M8_GNG_G4_mature_COPI_G1 [cytoplasm] => PAS_chr4_0261_mature [endoplasmic reticulum]. PAS chr4 0261 GPI G6 M8 GNG G4 mature GLER COPI uncoating and fission Rer1p Ret2p Cop1p Sec27p Sec21p Bet1p, no gene assigned.
- 17 H2O [cytoplasm] + 17 ATP [cytoplasm] + PAS_chr4_0395_translocate_3 [cytoplasm] => 17 H+ [cytoplasm] + 17 Phosphate [cytoplasm] + 17 ADP [cytoplasm] + PAS_chr4_0395 [endoplasmic reticulum]. PAS_chr4_0395_Post_translation_PSTA_sec_BIP_NEFS_complex, no gene assigned.
- H2O [cytoplasm] + PAS_chr4_0395_translocate_3 [cytoplasm] => PAS_chr4_0395 [endoplasmic reticulum] + PAS_chr4_0395_sp [endoplasmic reticulum]. PAS_chr4_0395_Signal peptidase, no gene assigned.
- PAS_chr4_0395_sp [endoplasmic reticulum] => PAS_chr4_0395_sp [cytoplasm]. PAS_chr4_0395_export sp to cytosol, no gene assigned.
- 8 Ubiquitin_for_Transfer [cytoplasm] + PAS_chr4_0395_OG_M1_M9_misf_G5 [endoplasmic reticulum] => 8 Ubiquitin [cytoplasm] + PAS_chr4_0395_OG_M1_M9_misf_G6 [cytoplasm]. PAS chr4 0395 OG M1 M9 ERADM sec Sbh1p Sss1p Ssh1p Cdc48p Ubx2p Ufd1p Npl4p complex, no gene assigned.
- PAS_chr4_0395_OG_M1_M9_misf_G6 [cytoplasm] => 2 N-Acetyl-D-glucosamine 1-phosphate [cytoplasm] + 8 D-Mannose [endoplasmic reticulum] + PAS_chr4_0395_misfolding [cytoplasm]. PAS chr4 0395 OG M1 M9 ERAD sec Dsk2p Rad23p Png1p Uba1p complex, no gene assigned.
- PAS_chr4_0395_OG_M1_M8_COP_coated [endoplasmic reticulum] => PAS_chr4_0395_OG_M1_M8_COP_coated [cytoplasm]. PAS_chr4_0395_OG_M1_M8_COPII_common_ERGLA_Sec12p_Sar1p_Sec23p_Sec24p_Erv29p COPII formation, no gene assigned.
- H2O [cytoplasm] + GTP [cytoplasm] + PAS_chr4_0395_OG_M1_M8_COP_coated [cytoplasm] => H+ [cytoplasm] + Phosphate [cytoplasm] + GDP [cytoplasm] + PAS_chr4_0395_OG_M1_M8 [Golgi]. PAS_chr4_0395_OG_M1_M8_COPII_common_ERGLA_Ypt1p_Uso1p_bug1p_Bet3p_Bet5p_Trs20p_Trs23p_Trs31p_Trs33p COPII fusion, no gene assigned.
- 2 H2O [cytoplasm] + 2 GTP [cytoplasm] + PAS_chr4_0395_OG_M1_M8_GNG_G4_GOG_G1_mature [Golgi] => 2 H+ [cytoplasm] + 2 Phosphate [cytoplasm] + 2 GDP [cytoplasm] + PAS_chr4_0395_OG_M1_M8_GNG_G4_GOG_G1_mature_COPI_G1 [cytoplasm]. PAS chr4 0395 OG M1 M8 GNG G4 GOG G1 mature GLER COPI formation Arf1p Gea2p Rer1p Erd2p Cop1p Sec26p Sec27p Sec21p Ret2p Sec28p Ret3p, no gene assigned.
- PAS_chr4_0395_OG_M1_M8_GNG_G4_GOG_G1_mature_COPI_G1 [cytoplasm] => PAS_chr4_0395_mature [endoplasmic reticulum]. PAS chr4 0395 OG M1 M8 GNG G4 GOG G1 mature GLER COPI uncoating and fission Rer1p Ret2p Cop1p Sec27p Sec21p Bet1p, no gene assigned.
- PAS_chr4_0395_mature [endoplasmic reticulum] => PAS_chr4_0395_folding [endoplasmic reticulum membrane]. PAS_chr4_0395_OG_M1_M8_GNG_G4_GOG_G1_mature_GLER3_final demand, no gene assigned.
- H2O [cytoplasm] + PAS_chr4_0403_translocate_3 [cytoplasm] => PAS_chr4_0403 [endoplasmic reticulum] + PAS_chr4_0403_sp [endoplasmic reticulum]. PAS_chr4_0403 Signal peptidase, no gene assigned.
- PAS_chr4_0403_sp [endoplasmic reticulum] => PAS_chr4_0403_sp [cytoplasm]. PAS_chr4_0403_export sp to cytosol, no gene assigned.
- 8 Ubiquitin_for_Transfer [cytoplasm] + PAS_chr4_0403_misf_G5 [endoplasmic reticulum] => 8 Ubiquitin [cytoplasm] + PAS_chr4_0403_misf_G6 [cytoplasm]. PAS_chr4_0403_ERADM_sec_Sbh1p_Sss1p_Ssh1p_Cdc48p_Ubx2p_Ufd1p_Npl4p_complex, no gene assigned.
- PAS_chr4_0403_COP_coated [endoplasmic reticulum] => PAS_chr4_0403_COP_coated [cytoplasm]. PAS_chr4_0403_COPII_common_ERGLA_Sec12p_Sar1p_Sec23p_Sec24p_Erv29p COPII formation, no gene assigned.
- H2O [cytoplasm] + GTP [cytoplasm] + PAS_chr4_0403_COP_coated [cytoplasm] => H+ [cytoplasm] + Phosphate [cytoplasm] + GDP [cytoplasm] + PAS_chr4_0403 [Golgi]. PAS_chr4_0403_COPII_common_ERGLA_Ypt1p_Uso1p_bug1p_Bet3p_Bet5p_Trs20p_Trs23p_Trs31p_Trs33p COPII fusion, no gene assigned.
- 2 H2O [cytoplasm] + 2 GTP [cytoplasm] + PAS_chr4_0403_mature [Golgi] => 2 H+ [cytoplasm] + 2 Phosphate [cytoplasm] + 2 GDP [cytoplasm] + PAS_chr4_0403_mature_COPI_G1 [cytoplasm]. PAS chr4 0403 mature GLER COPI formation Arf1p Gea2p Rer1p Erd2p Cop1p Sec26p Sec27p Sec21p Ret2p Sec28p Ret3p, no gene assigned.
- PAS_chr4_0403_mature_COPI_G1 [cytoplasm] => PAS_chr4_0403_mature [endoplasmic reticulum]. PAS chr4 0403 mature GLER COPI uncoating and fission Rer1p Ret2p Cop1p Sec27p Sec21p Bet1p, no gene assigned.
- PAS_chr4_0403_mature [endoplasmic reticulum] => PAS_chr4_0403_folding [endoplasmic reticulum membrane]. PAS_chr4_0403_mature_GLER3_final demand, no gene assigned.
- 26 H2O [cytoplasm] + 26 ATP [cytoplasm] + PAS_chr4_0606_translocate_3 [cytoplasm] => 26 H+ [cytoplasm] + 26 Phosphate [cytoplasm] + 26 ADP [cytoplasm] + PAS_chr4_0606 [endoplasmic reticulum]. PAS_chr4_0606_Post_translation_PSTA_sec_BIP_NEFS_complex, no gene assigned.
- H2O [cytoplasm] + PAS_chr4_0606_translocate_3 [cytoplasm] => PAS_chr4_0606 [endoplasmic reticulum] + PAS_chr4_0606_sp [endoplasmic reticulum]. PAS_chr4_0606_Signal peptidase, no gene assigned.
- PAS_chr4_0606_sp [endoplasmic reticulum] => PAS_chr4_0606_sp [cytoplasm]. PAS_chr4_0606_export sp to cytosol, no gene assigned.
- 8 Ubiquitin_for_Transfer [cytoplasm] + PAS_chr4_0606_OG_M1_misf_G5 [endoplasmic reticulum] => 8 Ubiquitin [cytoplasm] + PAS_chr4_0606_OG_M1_misf_G6 [cytoplasm]. PAS chr4 0606 OG M1 ERADM sec Sbh1p Sss1p Ssh1p Cdc48p Ubx2p Ufd1p Npl4p complex, no gene assigned.
- PAS_chr4_0606_OG_M1_misf_G6 [cytoplasm] => D-Mannose [endoplasmic reticulum] + PAS_chr4_0606_misfolding [cytoplasm]. PAS chr4 0606 OG M1 ERAD sec Dsk2p Rad23p Png1p Uba1p complex, no gene assigned.
- PAS_chr4_0606_OG_M1_COP_coated [endoplasmic reticulum] => PAS_chr4_0606_OG_M1_COP_coated [cytoplasm]. PAS_chr4_0606_OG_M1_COPII_common_ERGLA_Sec12p_Sar1p_Sec23p_Sec24p_Erv29p COPII formation, no gene assigned.
- H2O [cytoplasm] + GTP [cytoplasm] + PAS_chr4_0606_OG_M1_COP_coated [cytoplasm] => H+ [cytoplasm] + Phosphate [cytoplasm] + GDP [cytoplasm] + PAS_chr4_0606_OG_M1 [Golgi]. PAS_chr4_0606_OG_M1_COPII_common_ERGLA_Ypt1p_Uso1p_bug1p_Bet3p_Bet5p_Trs20p_Trs23p_Trs31p_Trs33p COPII fusion, no gene assigned.
- 2 H2O [cytoplasm] + 2 GTP [cytoplasm] + PAS_chr4_0606_OG_M1_GOG_G1_mature [Golgi] => 2 H+ [cytoplasm] + 2 Phosphate [cytoplasm] + 2 GDP [cytoplasm] + PAS_chr4_0606_OG_M1_GOG_G1_mature_COPI_G1 [cytoplasm]. PAS chr4 0606 OG M1 GOG G1 mature GLER COPI formation Arf1p Gea2p Rer1p Erd2p Cop1p Sec26p Sec27p Sec21p Ret2p Sec28p Ret3p, no gene assigned.
- PAS_chr4_0606_OG_M1_GOG_G1_mature_COPI_G1 [cytoplasm] => PAS_chr4_0606_mature [endoplasmic reticulum]. PAS chr4 0606 OG M1 GOG G1 mature GLER COPI uncoating and fission Rer1p Ret2p Cop1p Sec27p Sec21p Bet1p, no gene assigned.
- PAS_chr4_0606_mature [endoplasmic reticulum] => PAS_chr4_0606_folding [endoplasmic reticulum membrane]. PAS_chr4_0606_OG_M1_GOG_G1_mature_GLER3_final demand, no gene assigned.
- 5 H2O [cytoplasm] + 5 ATP [cytoplasm] + PAS_chr4_0775_translocate_3 [cytoplasm] => 5 H+ [cytoplasm] + 5 Phosphate [cytoplasm] + 5 ADP [cytoplasm] + PAS_chr4_0775 [endoplasmic reticulum]. PAS_chr4_0775_Post_translation_PSTA_sec_BIP_NEFS_complex, no gene assigned.
- H2O [cytoplasm] + PAS_chr4_0775_translocate_3 [cytoplasm] => PAS_chr4_0775 [endoplasmic reticulum] + PAS_chr4_0775_sp [endoplasmic reticulum]. PAS_chr4_0775_Signal peptidase, no gene assigned.
- PAS_chr4_0775_sp [endoplasmic reticulum] => PAS_chr4_0775_sp [cytoplasm]. PAS_chr4_0775_export sp to cytosol, no gene assigned.
- 8 Ubiquitin_for_Transfer [cytoplasm] + PAS_chr4_0775_misf_G5 [endoplasmic reticulum] => 8 Ubiquitin [cytoplasm] + PAS_chr4_0775_misf_G6 [cytoplasm]. PAS_chr4_0775_ERADM_sec_Sbh1p_Sss1p_Ssh1p_Cdc48p_Ubx2p_Ufd1p_Npl4p_complex, no gene assigned.
- PAS_chr4_0775_COP_coated [endoplasmic reticulum] => PAS_chr4_0775_COP_coated [cytoplasm]. PAS_chr4_0775_COPII_common_ERGLA_Sec12p_Sar1p_Sec23p_Sec24p_Erv29p COPII formation, no gene assigned.
- H2O [cytoplasm] + GTP [cytoplasm] + PAS_chr4_0775_COP_coated [cytoplasm] => H+ [cytoplasm] + Phosphate [cytoplasm] + GDP [cytoplasm] + PAS_chr4_0775 [Golgi]. PAS_chr4_0775_COPII_common_ERGLA_Ypt1p_Uso1p_bug1p_Bet3p_Bet5p_Trs20p_Trs23p_Trs31p_Trs33p COPII fusion, no gene assigned.
- 2 H2O [cytoplasm] + 2 GTP [cytoplasm] + PAS_chr4_0775_mature [Golgi] => 2 H+ [cytoplasm] + 2 Phosphate [cytoplasm] + 2 GDP [cytoplasm] + PAS_chr4_0775_mature_COPI_G1 [cytoplasm]. PAS chr4 0775 mature GLER COPI formation Arf1p Gea2p Rer1p Erd2p Cop1p Sec26p Sec27p Sec21p Ret2p Sec28p Ret3p, no gene assigned.
- PAS_chr4_0775_mature_COPI_G1 [cytoplasm] => PAS_chr4_0775_mature [endoplasmic reticulum]. PAS chr4 0775 mature GLER COPI uncoating and fission Rer1p Ret2p Cop1p Sec27p Sec21p Bet1p, no gene assigned.
- PAS_chr4_0775_mature [endoplasmic reticulum] => PAS_chr4_0775_folding [endoplasmic reticulum membrane]. PAS_chr4_0775_mature_GLER3_final demand, no gene assigned.
- 12 H2O [cytoplasm] + 12 ATP [cytoplasm] + PAS_chr4_0844_translocate_3 [cytoplasm] => 12 H+ [cytoplasm] + 12 Phosphate [cytoplasm] + 12 ADP [cytoplasm] + PAS_chr4_0844 [endoplasmic reticulum]. PAS_chr4_0844_Post_translation_PSTA_sec_BIP_NEFS_complex, no gene assigned.
- H2O [cytoplasm] + PAS_chr4_0844_translocate_3 [cytoplasm] => PAS_chr4_0844 [endoplasmic reticulum] + PAS_chr4_0844_sp [endoplasmic reticulum]. PAS_chr4_0844_Signal peptidase, no gene assigned.
- PAS_chr4_0844_sp [endoplasmic reticulum] => PAS_chr4_0844_sp [cytoplasm]. PAS_chr4_0844_export sp to cytosol, no gene assigned.
- 8 Ubiquitin_for_Transfer [cytoplasm] + PAS_chr4_0844_DSB_misf_G5 [endoplasmic reticulum] => 8 Ubiquitin [cytoplasm] + PAS_chr4_0844_DSB_misf_G6 [cytoplasm]. PAS_chr4_0844_DSB_Survaliancecplx formation of misfoled protein_Yos9p_Hrd1p_Hrd3p, no gene assigned.
- PAS_chr4_0844_DSB_COP_coated [endoplasmic reticulum] => PAS_chr4_0844_DSB_COP_coated [cytoplasm]. PAS_chr4_0844_DSB_COPII_common_ERGLA_Sec12p_Sar1p_Sec23p_Sec24p_Erv29p COPII formation, no gene assigned.
- H2O [cytoplasm] + GTP [cytoplasm] + PAS_chr4_0844_DSB_COP_coated [cytoplasm] => H+ [cytoplasm] + Phosphate [cytoplasm] + GDP [cytoplasm] + PAS_chr4_0844_DSB [Golgi]. PAS_chr4_0844_DSB_COPII_common_ERGLA_Ypt1p_Uso1p_Bet3p_Bet5p_Trs20p_Trs23p_Trs31p_Trs33p COPII fusion, no gene assigned.
- 2 H2O [cytoplasm] + 2 GTP [cytoplasm] + PAS_chr4_0844_DSB_mature [Golgi] => 2 H+ [cytoplasm] + 2 Phosphate [cytoplasm] + 2 GDP [cytoplasm] + PAS_chr4_0844_DSB_mature_COPI_G1 [cytoplasm]. PAS chr4 0844 DSB mature GLER COPI formation Arf1p Gea2p Rer1p Erd2p Cop1p Sec26p Sec27p Sec21p Ret2p Sec28p Ret3p, no gene assigned.
- PAS_chr4_0844_DSB_mature_COPI_G1 [cytoplasm] => PAS_chr4_0844_mature [endoplasmic reticulum]. PAS chr4 0844 DSB mature GLER COPI uncoating and fission Rer1p Ret2p Cop1p Sec27p Sec21p Bet1p, no gene assigned.
- PAS_c121_0005_peptide [cytoplasm] => PAS_c121_0005_peptide [nucleus]. Importing PAS_c121_0005 into n, no gene assigned.
- PAS_c121_0005_subunit [nucleus] => PAS_c121_0005_subunit [cytoplasm]. export PAS_c121_0005 subunit from n, no gene assigned.
- PAS_chr1-1_0004_peptide [cytoplasm] => PAS_chr1-1_0004_peptide [nucleus]. Importing PAS_chr1-1_0004 into n, no gene assigned.
- PAS_chr1-1_0004_subunit [nucleus] => PAS_chr1-1_0004_subunit [cytoplasm]. export PAS_chr1-1_0004 subunit from n, no gene assigned.
- PAS_chr1-1_0004_subunit [nucleus] => PAS_chr1-1_0004_subunit [cytoplasm]. export PAS_chr1-1_0004 subunit from n, no gene assigned.
- PAS_chr1-1_0022_peptide [cytoplasm] => PAS_chr1-1_0022_peptide [nucleus]. Importing PAS_chr1-1_0022 into n, no gene assigned.
- PAS_chr1-1_0022_subunit [nucleus] => PAS_chr1-1_0022_subunit [cytoplasm]. export PAS_chr1-1_0022 subunit from n, no gene assigned.
- PAS_chr1-1_0022_subunit [nucleus] => PAS_chr1-1_0022_subunit [cytoplasm]. export PAS_chr1-1_0022 subunit from n, no gene assigned.
- PAS_chr1-1_0046_peptide [cytoplasm] => PAS_chr1-1_0046_peptide [nucleus]. Importing PAS_chr1-1_0046 into n, no gene assigned.
- PAS_chr1-1_0046_subunit [nucleus] => PAS_chr1-1_0046_subunit [cytoplasm]. export PAS_chr1-1_0046 subunit from n, no gene assigned.
- PAS_chr1-1_0046_subunit [nucleus] => PAS_chr1-1_0046_subunit [cytoplasm]. export PAS_chr1-1_0046 subunit from n, no gene assigned.
- PAS_chr1-1_0058_peptide [cytoplasm] => PAS_chr1-1_0058_peptide [nucleus]. Importing PAS_chr1-1_0058 into n, no gene assigned.
- PAS_chr1-1_0058_subunit [nucleus] => PAS_chr1-1_0058_subunit [cytoplasm]. export PAS_chr1-1_0058 subunit from n, no gene assigned.
- PAS_chr1-1_0058_subunit [nucleus] => PAS_chr1-1_0058_subunit [cytoplasm]. export PAS_chr1-1_0058 subunit from n, no gene assigned.
- PAS_chr1-1_0061_peptide [cytoplasm] => PAS_chr1-1_0061_peptide [nucleus]. Importing PAS_chr1-1_0061 into n, no gene assigned.
- PAS_chr1-1_0061_subunit [nucleus] => PAS_chr1-1_0061_subunit [cytoplasm]. export PAS_chr1-1_0061 subunit from n, no gene assigned.
- PAS_chr1-1_0061_subunit [nucleus] => PAS_chr1-1_0061_subunit [cytoplasm]. export PAS_chr1-1_0061 subunit from n, no gene assigned.
- PAS_chr1-1_0065_peptide [cytoplasm] => PAS_chr1-1_0065_peptide [nucleus]. Importing PAS_chr1-1_0065 into n, no gene assigned.
- PAS_chr1-1_0065_subunit [nucleus] => PAS_chr1-1_0065_subunit [cytoplasm]. export PAS_chr1-1_0065 subunit from n, no gene assigned.
- PAS_chr1-1_0065_subunit [nucleus] => PAS_chr1-1_0065_subunit [cytoplasm]. export PAS_chr1-1_0065 subunit from n, no gene assigned.
- PAS_chr1-1_0088_peptide [cytoplasm] => PAS_chr1-1_0088_peptide [nucleus]. Importing PAS_chr1-1_0088 into n, no gene assigned.
- PAS_chr1-1_0088_subunit [nucleus] => PAS_chr1-1_0088_subunit [cytoplasm]. export PAS_chr1-1_0088 subunit from n, no gene assigned.
- PAS_chr1-1_0088_subunit [nucleus] => PAS_chr1-1_0088_subunit [cytoplasm]. export PAS_chr1-1_0088 subunit from n, no gene assigned.
- PAS_chr1-1_0179_peptide [cytoplasm] => PAS_chr1-1_0179_peptide [nucleus]. Importing PAS_chr1-1_0179 into n, no gene assigned.
- PAS_chr1-1_0179_subunit [nucleus] => PAS_chr1-1_0179_subunit [cytoplasm]. export PAS_chr1-1_0179 subunit from n, no gene assigned.
- PAS_chr1-1_0179_subunit [nucleus] => PAS_chr1-1_0179_subunit [cytoplasm]. export PAS_chr1-1_0179 subunit from n, no gene assigned.
- PAS_chr1-1_0187_peptide [cytoplasm] => PAS_chr1-1_0187_peptide [nucleus]. Importing PAS_chr1-1_0187 into n, no gene assigned.
- PAS_chr1-1_0187_subunit [nucleus] => PAS_chr1-1_0187_subunit [cytoplasm]. export PAS_chr1-1_0187 subunit from n, no gene assigned.
- PAS_chr1-1_0187_subunit [nucleus] => PAS_chr1-1_0187_subunit [cytoplasm]. export PAS_chr1-1_0187 subunit from n, no gene assigned.
- PAS_chr1-1_0291_peptide [cytoplasm] => PAS_chr1-1_0291_peptide [nucleus]. Importing PAS_chr1-1_0291 into n, no gene assigned.
- PAS_chr1-1_0291_subunit [nucleus] => PAS_chr1-1_0291_subunit [cytoplasm]. export PAS_chr1-1_0291 subunit from n, no gene assigned.
- PAS_chr1-1_0291_subunit [nucleus] => PAS_chr1-1_0291_subunit [cytoplasm]. export PAS_chr1-1_0291 subunit from n, no gene assigned.
- PAS_chr1-1_0292_peptide [cytoplasm] => PAS_chr1-1_0292_peptide [nucleus]. Importing PAS_chr1-1_0292 into n, no gene assigned.
- PAS_chr1-1_0292_subunit [nucleus] => PAS_chr1-1_0292_subunit [cytoplasm]. export PAS_chr1-1_0292 subunit from n, no gene assigned.
- PAS_chr1-1_0292_subunit [nucleus] => PAS_chr1-1_0292_subunit [cytoplasm]. export PAS_chr1-1_0292 subunit from n, no gene assigned.
- PAS_chr1-1_0331_peptide [cytoplasm] => PAS_chr1-1_0331_peptide [nucleus]. Importing PAS_chr1-1_0331 into n, no gene assigned.
- PAS_chr1-1_0331_subunit [nucleus] => PAS_chr1-1_0331_subunit [cytoplasm]. export PAS_chr1-1_0331 subunit from n, no gene assigned.
- PAS_chr1-1_0331_subunit [nucleus] => PAS_chr1-1_0331_subunit [cytoplasm]. export PAS_chr1-1_0331 subunit from n, no gene assigned.
- PAS_chr1-1_0335_peptide [cytoplasm] => PAS_chr1-1_0335_peptide [nucleus]. Importing PAS_chr1-1_0335 into n, no gene assigned.
- PAS_chr1-1_0335_subunit [nucleus] => PAS_chr1-1_0335_subunit [cytoplasm]. export PAS_chr1-1_0335 subunit from n, no gene assigned.
- PAS_chr1-1_0335_subunit [nucleus] => PAS_chr1-1_0335_subunit [cytoplasm]. export PAS_chr1-1_0335 subunit from n, no gene assigned.
- PAS_chr1-1_0349_peptide [cytoplasm] => PAS_chr1-1_0349_peptide [nucleus]. Importing PAS_chr1-1_0349 into n, no gene assigned.
- PAS_chr1-1_0349_subunit [nucleus] => PAS_chr1-1_0349_subunit [cytoplasm]. export PAS_chr1-1_0349 subunit from n, no gene assigned.
- PAS_chr1-1_0349_subunit [nucleus] => PAS_chr1-1_0349_subunit [cytoplasm]. export PAS_chr1-1_0349 subunit from n, no gene assigned.
- PAS_chr1-1_0377_peptide [cytoplasm] => PAS_chr1-1_0377_peptide [nucleus]. Importing PAS_chr1-1_0377 into n, no gene assigned.
- PAS_chr1-1_0377_subunit [nucleus] => PAS_chr1-1_0377_subunit [cytoplasm]. export PAS_chr1-1_0377 subunit from n, no gene assigned.
- PAS_chr1-1_0377_subunit [nucleus] => PAS_chr1-1_0377_subunit [cytoplasm]. export PAS_chr1-1_0377 subunit from n, no gene assigned.
- PAS_chr1-1_0414_peptide [cytoplasm] => PAS_chr1-1_0414_peptide [nucleus]. Importing PAS_chr1-1_0414 into n, no gene assigned.
- PAS_chr1-1_0414_subunit [nucleus] => PAS_chr1-1_0414_subunit [cytoplasm]. export PAS_chr1-1_0414 subunit from n, no gene assigned.
- PAS_chr1-1_0414_subunit [nucleus] => PAS_chr1-1_0414_subunit [cytoplasm]. export PAS_chr1-1_0414 subunit from n, no gene assigned.
- PAS_chr1-1_0443_peptide [cytoplasm] => PAS_chr1-1_0443_peptide [nucleus]. Importing PAS_chr1-1_0443 into n, no gene assigned.
- PAS_chr1-1_0443_subunit [nucleus] => PAS_chr1-1_0443_subunit [cytoplasm]. export PAS_chr1-1_0443 subunit from n, no gene assigned.
- PAS_chr1-1_0443_subunit [nucleus] => PAS_chr1-1_0443_subunit [cytoplasm]. export PAS_chr1-1_0443 subunit from n, no gene assigned.
- PAS_chr1-3_0056_peptide [cytoplasm] => PAS_chr1-3_0056_peptide [nucleus]. Importing PAS_chr1-3_0056 into n, no gene assigned.
- PAS_chr1-3_0056_subunit [nucleus] => PAS_chr1-3_0056_subunit [cytoplasm]. export PAS_chr1-3_0056 subunit from n, no gene assigned.
- PAS_chr1-3_0056_subunit [nucleus] => PAS_chr1-3_0056_subunit [cytoplasm]. export PAS_chr1-3_0056 subunit from n, no gene assigned.
- PAS_chr1-3_0110_peptide [cytoplasm] => PAS_chr1-3_0110_peptide [nucleus]. Importing PAS_chr1-3_0110 into n, no gene assigned.

Subsystem: Transport